Histidine metabolism in Oscillospiraceae bacterium
Subsystem of 1898205.8 (emmamglass/ProbioticsAndWomensHealth), a genome-scale metabolic model of Oscillospiraceae bacterium. It holds 12 reactions and 14 genes.
The model file names no subsystems; reactions are grouped by the subsystem or pathway that their identifiers have in BiGG, VMH, KEGG or MetaCyc, so a group may be only a fragment of its pathway.
Identifiers like dsy:DSY1102 are KEGG genes, often of other species, which seem to stand in for this genome's matching genes.

1. Imidazole acetaldehyde:NAD+ oxidoreductase, EC 1.2.1.3
   Imidazole acetaldehyde + H2O + NAD ⇌ 4-Imidazoleacetate + NADH + 2 H+  (cytosol)
   Genes: dsy:DSY1102

2. 4-imidazolone-5-propanoate amidohydrolase, EC 3.5.2.7
   4-Imidazolone-5-propanoate + H2O → N-Formimino-L-glutamate  (cytosol)
   Genes: hml:HmaOT1_02715

3. Phosphoribosyladenosine Triphosphate:Pyrophosphate Phosphoribosyltransferase, EC 2.4.2.17
   ATP + PRPP → PPi + H+ + Phosphoribosyl-ATP  (cytosol)
   Genes: capr:EQM14_08125 or capr:EQM14_08130

4. Phosphoribosyl-Atp Pyrophosphatase, EC 3.6.1.31
   Phosphoribosyl-ATP + H2O → PPi + 2 H+ + Phosphoribosyl-AMP  (cytosol)
   Genes: capr:EQM14_08095

5. 1-(5-phospho-D-ribosyl)-AMP 1,6-hydrolase, EC 3.5.4.19
   Phosphoribosyl-AMP + H2O ⇌ phosphoribosylformiminoaicar-phosphate  (cytosol)
   Genes: blau:DQQ01_14525

6. 1-(5-Phosphoribosyl)-5-[(5-Phosphoribosylamino)Methylideneamino]Imidazole-4-Carboxamide Ketol-Isomerase, EC 5.3.1.16
   phosphoribosylformiminoaicar-phosphate ⇌ phosphoribulosylformimino-AICAR-phosphate  (cytosol)
   Genes: capr:EQM14_08105

7. GLUTAMIDOTRANS-RXN, EC 2.4.2.-, 4.1.3.-, 4.3.2.10
   L-Glutamine + phosphoribulosylformimino-AICAR-phosphate → L-Glutamate + H+ + D-erythro-imidazol-glycerol-phosphate + AICAR  (cytosol)
   Genes: rbp:B6259_06335 or capr:EQM14_06200

8. 5-Amino-2-oxopentanoate:2-oxoglutarate aminotransferase, EC 2.6.1.9
   L-Glutamate + imidazole acetol-phosphate ⇌ 2-Oxoglutarate + L-histidinol-phosphate  (cytosol)
   Genes: capr:EQM14_08115

9. HISTIDPHOS-RXN, EC 3.1.3.15
   L-histidinol-phosphate + H2O → L-Histidinol + Phosphate  (cytosol)
   Genes: dpd:Deipe_2245 or capr:EQM14_08350

10. Histidinol dehydrogenase, EC 1.1.1.23
   NAD + L-Histidinol ⇌ NADH + H+ + L-Histidinal  (cytosol)
   Genes: capr:EQM14_08120

11. Histidinal dehydrogenase, EC 1.1.1.23
   L-Histidinal + H2O + NAD ⇌ L-Histidine + NADH + 2 H+  (cytosol)
   Genes: capr:EQM14_08120

12. D-erythro-1-(Imidazol-4-yl)glycerol 3-phosphate hydro-lyase, EC 4.2.1.19
   D-erythro-imidazol-glycerol-phosphate → imidazole acetol-phosphate + H2O  (cytosol)
   Genes: capr:EQM14_08110

Genes: dpd:Deipe_2245, capr:EQM14_08350, capr:EQM14_08110, capr:EQM14_08105, rbp:B6259_06335, capr:EQM14_06200, capr:EQM14_08120, blau:DQQ01_14525, dsy:DSY1102, hml:HmaOT1_02715, capr:EQM14_08115, capr:EQM14_08095, capr:EQM14_08125, capr:EQM14_08130